A KEGG organism pathway
Organism: Marinobacter sp. LQ44 (Prokaryotes > Bacteria > other Gammaproteobacteria > Marinobacter)
Genes are placed on KEGG's reference pathway by orthology. The organism may not use every step.

Genes:
* ASQ50_19145: transcription-repair coupling factor [K03723; EC 5.6.2.4]
* ASQ50_14765: ABC-ATPase UvrA [K03701]
* ASQ50_02910: excinuclease ABC subunit B [K03702]
* uvrC (ASQ50_02060): excinuclease ABC subunit C [K03703]
* ASQ50_12200: DNA helicase UvrD [K03657; EC 5.6.2.4]
* uvrD (ASQ50_12250): DNA-dependent helicase II [K03657; EC 5.6.2.4]
* ASQ50_13935: DNA polymerase I [K02335; EC 2.7.7.7]
* ligA (ASQ50_02170): DNA ligase (NAD(+)) LigA [K01972; EC 6.5.1.2]
* ASQ50_10740: ATP-dependent DNA helicase [K10844; EC 5.6.2.3]

The pathway described above: Nucleotide excision repair - Marinobacter sp. LQ44
KEGG pathway mlq03420
Class: Genetic Information Processing > Replication and repair

Nucleotide excision repair (NER) is a mechanism to recognize and repair bulky DNA damage caused by compounds, environmental carcinogens, and exposure to UV-light. In humans hereditary defects in the NER pathway are linked to at least three diseases: xeroderma pigmentosum (XP), Cockayne syndrome (CS), and trichothiodystrophy (TTD). The repair of damaged DNA involves at least 30 polypeptides within two different sub-pathways of NER known as transcription-coupled repair (TCR-NER) and global genome repair (GGR-NER). TCR refers to the expedited repair of lesions located in the actively transcribed strand of genes by RNA polymerase II (RNAP II). In GGR-NER the first step of damage recognition involves XPC-hHR23B complex together with XPE complex (in prokaryotes, uvrAB complex). The following steps of GGR-NER and TCR-NER are similar.
